Primary bile acid biosynthesis in Latilactobacillus sakei subsp. sakei DSM 20017 = JCM 1157
Subsystem of Lactobacillus sakei subsp. sakei DSM 20017 = JCM 1157 strain LT-13 (Tjmoutinho/Lactobacillus), a genome-scale metabolic model of Latilactobacillus sakei subsp. sakei DSM 20017 = JCM 1157. It holds 4 reactions and 2 genes.
The model file names no subsystems; reactions are grouped by the subsystem or pathway that their identifiers have in BiGG, VMH, KEGG or MetaCyc, so a group may be only a fragment of its pathway.

1. chenodeoxycholoyltaurine amidohydrolase (rxn02796_c), EC 3.5.1.24, 3.5.1.74
   H2O + Taurochenodeoxycholate ⇌ Taurine + Chenodiol  (cytosol)
   Genes: 1423833_._5_._peg_._1557 or 1423833_._5_._peg_._846

2. Taurocholate amidohydrolase (rxn02015_c), EC 3.5.1.24
   H2O + Taurocholate ⇌ Taurine + Cholate  (cytosol)
   Genes: 1423833_._5_._peg_._1557 or 1423833_._5_._peg_._846

3. Glycocholate amidohydrolase (rxn04068_c), EC 3.5.1.24
   H2O + Glycocholate ⇌ Glycine + Cholate  (cytosol)
   Genes: 1423833_._5_._peg_._1557 or 1423833_._5_._peg_._846

4. Glycochenodeoxycholate amidohydrolase (rxn02795_c), EC 3.5.1.24
   H2O + Glycochenodeoxycholate ⇌ Glycine + Chenodiol  (cytosol)
   Genes: 1423833_._5_._peg_._1557 or 1423833_._5_._peg_._846